Path2Models BMID000000140959: Peptidoglycan biosynthesis
Organism: Francisella philomiragia subsp. philomiragia (strain ATCC 25017)
13 reactions and 9 genes.
The model assigns no subsystems; reactions are grouped by the KEGG pathway of their KEGG reaction, so a group may be only a fragment of its pathway. Arrows are two-way because the pipeline did not curate directions.

reaction | equation | compartment | EC | gene rule | PMID
MNXR5251_i: UDP-N-acetylmuramoyl-L-alanyl-D-glutamyl-meso-2,6-diaminoheptanedioate:D-alanyl-D-alanine ligase(ADP-forming) | H(+) + UDP-N-acetylmuramoyl-L-alanyl-D-glutamyl-6-carboxy-L-lysyl-D-alanyl-D-alanine + ADP + phosphate ⇌ UDP-N-acetylmuramoyl-L-alanyl-D-gamma-glutamyl-meso-2,6-diaminoheptanedioate(4-) + ATP + D-alanyl-D-alanine | intracellular | 6.3.2.10, 6.3.2.15 | Fphi_0316 | -
MNXR614_i: D-alanine:D-alanine ligase (ADP-forming) | H(+) + D-alanyl-D-alanine + ADP + phosphate ⇌ 2 D-alanine zwitterion + ATP | intracellular | 6.3.2.4 | Fphi_0663 | -
MNXR56012_i: UDP-N-acetylmuramoyl-L-alanyl-D-glutamyl-L-lysine:alanyl-D-alanine ligase (ADP-forming) | H(+) + ADP + UDP-N-acetyl-alpha-D-muramoyl-L-alanyl-gamma-D-glutamyl-L-lysyl-D-alanyl-D-alanine + phosphate ⇌ ATP + D-alanyl-D-alanine + UDP-N-acetylmuramoyl-L-alanyl-D-gamma-glutamyl-L-lysine(3-) | intracellular | 6.3.2.10 | Fphi_0316 | -
MNXR5186_i: UDP-N-acetylmuramoyl-L-alanyl-D-glutamate:(L)-meso-2,6-diaminoheptanedioate gamma-ligase (ADP-forming) | H(+) + UDP-N-acetylmuramoyl-L-alanyl-D-gamma-glutamyl-meso-2,6-diaminoheptanedioate(4-) + ADP + phosphate ⇌ ATP + meso-2,6-diaminopimelic acid dizwitterion + UDP-N-acetylmuramoyl-L-alanyl-D-glutamate(4-) | intracellular | 6.3.2.13 | Fphi_0319 | -
MNXR5205_i: UDP-N-acetylmuramoyl-L-alanine:D-glutamate ligase(ADP-forming) | H(+) + ADP + phosphate + UDP-N-acetylmuramoyl-L-alanyl-D-glutamate(4-) ⇌ UDP-N-acetylmuramoyl-L-alaninate(3-) + ATP + D-glutamate | intracellular | 6.3.2.9 | Fphi_0295 | -
MNXR55986_i: UDP-N-acetylmuramate:L-alanine ligase (ADP-forming) | H(+) + UDP-N-acetylmuramoyl-L-alaninate(3-) + ADP + phosphate ⇌ ATP + L-alanine zwitterion + UDP-N-acetyl-alpha-D-muramate | intracellular | 6.3.2.8 | Fphi_0754 | -
MNXR56251_i: UDP-N-acetylmuramate:NADP+ oxidoreductase | H(+) + NADH(2-) + UDP-N-acetyl-3-O-(1-carboxylatovinyl)-alpha-D-glucosamine ⇌ UDP-N-acetyl-alpha-D-muramate + NAD(+) | intracellular | 1.1.1.158 | Fphi_0389 | -
MNXR55988_i: UDP-N-acetylmuramate:NADP+ oxidoreductase | H(+) + UDP-N-acetyl-3-O-(1-carboxylatovinyl)-alpha-D-glucosamine + NADPH ⇌ NADP(+) + UDP-N-acetyl-alpha-D-muramate | intracellular | 1.1.1.158 | Fphi_0389 | -
MNXR55984_i: UDP-N-acetyl-D-glucosamine:N-acetyl-alpha-D-muramyl(oyl-L-Ala-gamma-D-Glu-L-Lys-D-Ala-D-Ala)-diphosphoundecaprenol 4-beta-N-acetylglucosaminlytransferase | H(+) + undecaprenyldiphosphonato-N-acetyl-(N-acetylglucosaminyl)muramoyl-L-alanyl-gamma-D-glutamyl-L-lysyl-D-alanyl-D-alanine + UDP ⇌ undecaprenyldiphosphonato-N-acetylmuramoyl-L-alanyl-D-gamma-glutamyl-L-lysyl-D-alanyl-D-alanine + UDP-N-acetyl-alpha-D-glucosamine(2-) | intracellular | 2.4.1.227 | Fphi_0114 | -
MNXR59903_i: UDPMurAc(oyl-L-Ala-D-gamma-Glu-L-Lys-D-Ala-D-Ala):undecaprenyl-phosphate phospho-N-acetylmuramoyl-pentapeptide-transferase | undecaprenyldiphosphonato-N-acetylmuramoyl-L-alanyl-D-gamma-glutamyl-L-lysyl-D-alanyl-D-alanine + UMP(2-) ⇌ UDP-N-acetyl-alpha-D-muramoyl-L-alanyl-gamma-D-glutamyl-L-lysyl-D-alanyl-D-alanine + ditrans,octacis-undecaprenyl phosphate | intracellular | 2.7.8.13 | Fphi_0296 | -
MNXR36199_i: UDP-N-acetylmuramoyl-L-alanyl-gamma-D-glutamyl-meso-2,6-diaminopimeloyl-D-alanyl-D-alanine:undecaprenyl-phosphate phospho-N-acetylmuramoyl-pentapeptide-transferase | UDP-N-acetylmuramoyl-L-alanyl-D-glutamyl-6-carboxy-L-lysyl-D-alanyl-D-alanine + ditrans,octacis-undecaprenyl phosphate ⇌ N-acetylmuramoyl-L-alanyl-D-glutamyl-meso-2,6-diaminopimelyl-D-alanyl-D-alanine-diphosphoundecaprenol + UMP(2-) | intracellular | 2.7.8.13 | Fphi_0296 | -
MNXR55985_i: UDP-N-acetyl-D-glucosamine:undecaprenyl-diphospho-N-acetylmuramoyl-L-alanyl-gamma-D-glutamyl-meso-2,6-diaminopimeloyl-D-alanyl-D-alanine 4-beta-N-acetylglucosaminlytransferase | H(+) + N-acetylmuramoyl-L-alanyl-D-glutamyl-meso-2,6-diaminopimelyl-D-alanyl-D-alanine-diphosphoundecaprenyl-N-acetylglucosamine + UDP ⇌ N-acetylmuramoyl-L-alanyl-D-glutamyl-meso-2,6-diaminopimelyl-D-alanyl-D-alanine-diphosphoundecaprenol + UDP-N-acetyl-alpha-D-glucosamine(2-) | intracellular | 2.4.1.227 | Fphi_0114 | -
MNXR55980_i: Phosphoenolpyruvate:UDP-N-acetyl-D-glucosamine 1-carboxyvinyl-transferase | UDP-N-acetyl-alpha-D-glucosamine(2-) + phosphoenolpyruvate ⇌ UDP-N-acetyl-3-O-(1-carboxylatovinyl)-alpha-D-glucosamine + phosphate | intracellular | 2.5.1.7 | Fphi_0390 | -

Genes: Fphi_0316, Fphi_0319, Fphi_0754, Fphi_0295, Fphi_0663, Fphi_0390, Fphi_0389, Fphi_0114, Fphi_0296